Starch and sucrose metabolism in Limosilactobacillus reuteri
Subsystem of Lactobacillus reuteri strain KLR1004 (Tjmoutinho/Lactobacillus), a genome-scale metabolic model of Limosilactobacillus reuteri. It holds 6 reactions and 6 genes.
The model file names no subsystems; reactions are grouped by the subsystem or pathway that their identifiers have in BiGG, VMH, KEGG or MetaCyc, so a group may be only a fragment of its pathway.

- Phosphate + TRHL <=> D-Glucose + beta-D-Glucose 1-phosphate in the cytosol. alpha,alpha-Trehalose:orthophosphate beta-D-glucosyltransferase (EC 2.4.1.64), encoded by 1598_._295_._peg_._329.
- Phosphate + Maltose <=> D-Glucose + beta-D-Glucose 1-phosphate in the cytosol. Maltose:phosphate 1-beta-D-glucosyltransferase (EC 2.4.1.8), encoded by 1598_._295_._peg_._329.
- H2O + Amylotriose <=> D-Glucose + Maltose in the cytosol. Maltodextrin glucosidase (maltotriose) (EC 2.4.1.8, 3.2.1.20), encoded by 1598_._295_._peg_._354.
- H2O + Maltose => 2 D-Glucose in the cytosol. maltose glucohydrolase (EC 3.2.1.20), encoded by 1598_._295_._peg_._354 or (1598_._295_._peg_._842 or 1598_._295_._peg_._843).
- beta-D-Glucose 1-phosphate <=> beta-D-Glucose 6-phosphate in the cytosol. beta-D-Glucose 1-phosphate 1,6-phosphomutase (EC 5.4.2.6), encoded by 1598_._295_._peg_._330 or 1598_._295_._peg_._330.
- Phosphate + Sucrose <=> D-Fructose + Glucose-1-phosphate in the cytosol. sucrose:phosphate alpha-D-glucosyltransferase (EC 2.4.1.7), encoded by 1598_._295_._peg_._1087.

Genes: 1598_._295_._peg_._354, 1598_._295_._peg_._842, 1598_._295_._peg_._843, 1598_._295_._peg_._329, 1598_._295_._peg_._330, 1598_._295_._peg_._1087